AGORA2 Klebsiella pneumoniae subsp pneumoniae KPNIH9, a genome-scale metabolic model of Klebsiella pneumoniae subsp pneumoniae KPNIH9: subsystems with one or two reactions
Reactions are grouped by the subsystem they have in other AGORA2 strains.

- 10-Deoxymethymycin + H+ + NADPH + O2 → H2O + Methymycin + NADP+ in the cytoplasm. 10-deoxymethymycin,reduced ferredoxin:oxygen oxidoreductase (methymycin-forming), encoded by WP_004151384.1.
- 10-Deoxymethymycin + H+ + NADPH + O2 → H2O + NADP+ + Neomethymycin in the cytoplasm. 10-deoxymethymycin,reduced ferredoxin:oxygen oxidoreductase (neomethymycin-forming), encoded by WP_004151384.1.
Subsystem: Biosynthesis of 12-, 14- and 16-membered macrolides

- 1-Hydroxy-2-naphthoate + 2 H+ + NADH + O2 → 1,2-Naphthalenediol + CO2 + H2O + NAD+ in the cytoplasm. Salicylate hydroxylase (EC 1.14.13.1), encoded by KPNIH9_RS11850.
- H+ + NADH + O2 + Salicylic acid, o-Hydroxybenzoic acid → Catechol + CO2 + H2O + NAD+ in the cytoplasm. salicylate,NADH:oxygen oxidoreductase (1-hydroxylating, decarboxylating) (EC 1.14.13.1), encoded by KPNIH9_RS11850.
Subsystem: Polycyclic aromatic hydrocarbon degradation

- (Hydroxymethylphenyl)succinyl-CoA + NAD+ ⇌ Benzoylsuccinyl-CoA + H+ + NADH in the cytoplasm. (3S)-3-Hydroxyacyl-CoA:NAD+ oxidoreductase, encoded by KPNIH9_RS04915 or KPNIH9_RS26615 or KPNIH9_RS09855 or WP_071526697.1.
- 4-Methylmuconolactone ⇌ 3-Methylmuconolactone in the cytoplasm. 4-Carboxymethyl-4-methylbut-2-en-1,4-olide methylmutase, encoded by WP_004151322.1.
Subsystem: Toluene degradation

- 3-hydroxypropanoyl-CoA(4-) ⇌ H2O + acryloyl-CoA(4-) in the cytoplasm. 3-Hydroxypropionyl-CoA hydro-lyase, encoded by KPNIH9_RS26615 or KPNIH9_RS04915 or KPNIH9_RS14290 or WP_002911425.1.
Subsystem: Carbon fixation pathways in prokaryotes

- 8-[(1R,2R)-3-Oxo-2-{(Z)-pent-2-enyl}cyclopentyl]octanoate + NADP+ ⇌ 9(S),13(S)-12-Oxo-PDA + H+ + NADPH in the cytoplasm. 8-[(1R,2R)-3-oxo-2-{(Z)-pent-2-enyl}cyclopentyl]octanoate:NADP+ 4-oxidoreductase, encoded by WP_002902287.1.
Subsystem: alpha-Linolenic acid metabolism

- L-allysine → H2O + H+ + 1-piperideine-6-carboxylate in the cytoplasm. 2-Aminoadipate 6-semialdehyde (EC 1.2.1.31, 1.4.1.18), encoded by KPNIH9_RS16750.
Subsystem: Tropane, piperidine and pyridine alkaloid biosynthesis

- 2-Aminobut-2-enoate + H2O ⇌ 2-Oxobutanoate + Ammonium in the cytoplasm. 2-Aminobut-2-enoate aminohydrolase (spontaneous), encoded by KPNIH9_RS14035.
Subsystem: Glycine, serine and threonine metabolism

- (2-Aminoethyl)phosphonate + Pyruvate → L-alanine + Phosphonoacetaldehyde in the cytoplasm. 2 aminoethylphosphonate pyruvate transaminase (EC 2.6.1.37), encoded by KPNIH9_RS13415.
Subsystem: Phosphonate and phosphinate metabolism

- Acyl coenzyme A + 1-Alkenylglycerophosphocholine ⇌ Choline plasmalogen + CoA + H+ in the cytoplasm. Acyl-CoA:1-O-alk-1-enyl-glycero-3-phosphocholine 2-O-acyltransferase, encoded by WP_002922462.1.
Subsystem: Ether lipid metabolism

- cis-beta-D-Glucosyl-2-hydroxycinnamate + H2O → cis-2-coumarate + D-glucose + H+ in the cytoplasm. Beta-D-Glucosyl-2-Coumarinate Glucohydrolase (EC 3.2.1.21), encoded by KPNIH9_RS0129105.
Subsystem: Stilbene, coumarine and lignin synthesis

- Biuret + H2O ⇌ Allophanate + Ammonium in the cytoplasm. biuret amidohydrolase, encoded by KPNIH9_RS02240 or WP_002919144.1.
- Biuret + H2O + H+ ⇌ CO2 + Ammonium + Urea in the cytoplasm. Biuret amidohydrolase, encoded by WP_002919144.1 or KPNIH9_RS02240.
Subsystem: Atrazine degradation

- Benzamide [extracellular] ⇌ Benzamide [periplasm]. Benzamide diffusion extracellular to periplasm, no gene assigned.
Subsystem: Transport, extracellular

- (3S)-Citryl-CoA ⇌ Acetyl-CoA + H+ + Oxaloacetate in the cytoplasm. (3S)-citryl-CoA oxaloacetate-lyase (acetyl-CoA-forming), encoded by WP_002900669.1 or KPNIH9_RS15205.
Subsystem: C5-branched dibasic acid metabolism

- 2 Ferrocytochrome C + Hydrogen peroxide + 2 H+ → 2 Ferricytochrome c + 2 H2O in the cytoplasm. Cytochrome c peroxidase (EC 1.11.1.5), encoded by WP_002904972.1.
- H2O + Diphosphate → H+ + 2 phosphate in the cytoplasm. Inorganic Diphosphatase (EC 3.6.1.1), encoded by WP_002886766.1 or KPNIH9_RS10490 or KPNIH9_RS10860 or WP_002916848.1.
Subsystem: Oxidative phosphorylation

- Cyanoglucoside + H2O ⇌ Cyanohydrin + D-glucose in the cytoplasm. Cyanoglycoside glucohydrolase, encoded by KPNIH9_RS0129105.
- (Z)-Phenylacetaldehyde oxime ⇌ Benzyl cyanide + H2O in the cytoplasm. (Z)-phenylacetaldehyde-oxime hydro-lyase, encoded by KPNIH9_RS14585 or WP_002910887.1 or KPNIH9_RS09085 or WP_002884943.1.
Subsystem: Cyanoamino acid metabolism

- H2O + Isochorismate → 2,3-Dihydro-2,3-dihydroxybenzoate + Pyruvate in the cytoplasm. isochorismatase (EC 3.3.2.1), encoded by KPNIH9_RS24735 or KPNIH9_RS21670 or WP_002893884.1 or WP_002890202.1.
- 2,3-Dihydro-2,3-dihydroxybenzoate + NAD+ ⇌ 2,3-Dihydroxybenzoate + H+ + NADH in the cytoplasm. 2,3-dihydro-2,3-dihydroxybenzoate dehydrogenase (EC 1.3.1.28), encoded by KPNIH9_RS24740.
Subsystem: Biosynthesis of siderophore group nonribosomal peptides

- 2,6-Dihydroxypseudooxynicotine + H2O ⇌ 2,6-Dihydroxypyridine + 4-Methylaminobutyrate + H+ in the cytoplasm. 2,6-dihydroxypseudooxynicotine hydrolase, encoded by KPNIH9_RS19680.
- 2,3-Dimethylmalate ⇌ Propionate + Pyruvate in the cytoplasm. 2,3-Dimethylmalate pyruvate-lyase, encoded by WP_002913098.1.
Subsystem: Nicotine degradation

- 2-Oxoglutarate + Gibberellin A9 + O2 ⇌ CO2 + Gibberellin A4 + Succinate in the cytoplasm. (Gibberellin-9),2-oxoglutarate:oxygen oxidoreductase (3beta-hydroxylating), encoded by WP_002890197.1.
- 2-Oxoglutarate + Gibberellin 20 + O2 → CO2 + Gibberellin 1 + Succinate in the cytoplasm. (Gibberellin-20),2-oxoglutarate:oxygen oxidoreductase (3beta-hydroxylating), encoded by WP_002890197.1.
Subsystem: Diterpenoid biosynthesis

- H2O + Lactulose → D-Fructose + D-Galactose in the cytoplasm. B-galactosidase (Lactulose), encoded by 1094169.3.1095_16.peg or 1094169.3.3164_12.peg or 1094169.3.4894_12.peg.
Subsystem: Heparan sulfate degradation

- L-Glutamyl-tRNA(Glu) + H+ + NADPH → L-Glutamate 1-semialdehyde + NADP+ + tRNA (Glu) in the cytoplasm. glutamyl-tRNA reductase (EC 1.2.1.70), encoded by WP_002910404.1 or KPNIH9_RS12325.
- ATP + L-glutamate + tRNA (Glu) → AMP + L-Glutamyl-tRNA(Glu) + Diphosphate in the cytoplasm. Glutamyl-tRNA synthetase (EC 6.1.1.17), encoded by KPNIH9_RS26480.
Subsystem: tRNA Charging

- Mercury + NADP+ ⇌ H+ + Hg2+ + NADPH in the cytoplasm. Hg:NADP+ oxidoreductase, encoded by KPNIH9_RS17450.
Subsystem: Inorganic ion metabolism

- 2-Hydroxy-6-oxo-7-methylocta-2,4-dienoate + H2O ⇌ H+ + Isobutyrate, 2-Methylpropanoate + 2-Oxopent-4-enoate in the cytoplasm. 2-Hydroxy-6-oxo-7-methylocta-2,4-dienoate acylhydrolase, encoded by KPNIH9_RS19680.
- Acetate + H+ + 2-Oxopent-4-enoate ⇌ 2-Hydroxy-6-oxo-hept-2,4-dienoate + H2O in the cytoplasm. 2-hydroxymuconic semi-aldehyde (m-xylene), encoded by KPNIH9_RS19680.
Subsystem: Xylene degradation

- gibberellin A1(1-) + H2O → GA2 + D-Galactose in the cytoplasm. Beta-Galactosidase (EC 3.2.1.23), encoded by KPNIH9_RS12165 or WP_002892001.1 or KPNIH9_RS22235 or KPNIH9_RS03640.
Subsystem: Glycosphingolipid metabolism

- 5(S)-HPETE(1-) + 2 Reduced glutathione → 5(S)-HETE + Oxidized glutathione + H2O in the cytoplasm. Glutathione Peroxidase (EC 1.11.1.9), encoded by WP_002901230.1 or WP_002909084.1 or KPNIH9_RS12650.
Subsystem: Arachidonic acid metabolism

- Protein serine ⇌ [Protein]-D-serine in the cytoplasm. [Protein]-L-serine epimerase, encoded by WP_002883026.1 or KPNIH9_RS07875.
- ATP + Protein histidine → ADP + H+ + Protein N-pros-phosphohistidine in the cytoplasm. ATP:protein-L-histidine N(pi)-phosphotransferase, encoded by KPNIH9_RS26795 or KPNIH9_RS03035 or WP_002913195.1.
Subsystem: Histone phosphorylation

- cis-2-Methyl-5-isopropylhexa-2,5-dienal + H2O + NAD+ ⇌ cis-2-Methyl-5-isopropylhexa-2,5-dienoic acid + 2 H+ + NADH in the cytoplasm. cis-2-Methyl-5-isopropylhexa-2,5-dienal dehydrogenase, encoded by KPNIH9_RS16115 or WP_002905425.1 or KPNIH9_RS07530 or WP_002913227.1 or WP_002920570.1.
- H2O + NAD+ + trans-2-Methyl-5-isopropylhexa-2,5-dienal ⇌ 2 H+ + NADH + trans-2-Methyl-5-isopropylhexa-2,5-dienoic acid in the cytoplasm. trans-2-Methyl-5-isopropylhexa-2,5-dienal dehydrogenase, encoded by KPNIH9_RS16115 or WP_002913227.1 or WP_002920570.1 or KPNIH9_RS07530 or WP_002905425.1.
Subsystem: Limonene and pinene degradation

- H2O + N-Methyl-2-oxoglutaramate ⇌ 2-Oxoglutarate + methylammonium in the cytoplasm. N-Methyl-2-oxoglutaramate methylamidohydrolase, encoded by WP_004151874.1.
Subsystem: Primary amine metabolism

- Ornithine ⇌ D-ornithinium(1+) in the cytoplasm. Ornithine racemase, encoded by KPNIH9_RS26615 or KPNIH9_RS04915.
Subsystem: D-Arginine and D-ornithine metabolism

- ATP + CoA + H+ + oxalate(2-) ⇌ AMP + oxalyl-CoA + Diphosphate in the cytoplasm. Oxalate:CoA ligase (AMP-forming) (EC 6.2.1.8), encoded by KPNIH9_RS19650.
Subsystem: Oxalate metabolism

- H2O + Phosphonoacetaldehyde → Acetaldehyde + phosphate in the cytoplasm. phosphonoacetaldehyde hydrolase (EC 3.11.1.1), encoded by WP_002923203.1 or KPNIH9_RS13410.
Subsystem: Aminophosphonate metabolism

- H2O + pantetheine → cysteaminium + (R)-Pantothenate in the cytoplasm. (R)-Pantetheine Amidohydrolase (EC 3.5.1.92), encoded by WP_002901538.1 or WP_002903056.1 or KPNIH9_RS18040 or KPNIH9_RS07265.
- N-[(R)-pantothenoyl]-L-cysteinate + ATP ⇌ N-((R)-4-Phosphopantothenoyl)-L-cysteine + ADP + H+ in the cytoplasm. ATP:Pantothenate 4-Phosphotransferase (EC 2.7.1.33), encoded by KPNIH9_RS00560.
Subsystem: CoA catabolism

- ATP + Lipoate ⇌ lipoyl-AMP(1-) + Diphosphate in the cytoplasm. RE1944 (EC 2.3.1.65), encoded by KPNIH9_RS02105 or KPNIH9_RS18915 or KPNIH9_RS18920.
Subsystem: Lipoate metabolism

- H2O + 1-phosphatidyl-1D-myo-inositol 3-phosphate(3-) ⇌ 1-phosphatidyl-1D-myo-inositol(1-) + phosphate in the cytoplasm. RE3270C, encoded by WP_004140335.1.
Subsystem: Phosphatidylinositol phosphate metabolism

- H2O + Sedoheptulose 1,7-bisphosphate → phosphate + Sedoheptulose 7-phosphate in the cytoplasm. Sedoheptulose 1,7-bisphosphate 1-phosphohydrolase, encoded by KPNIH9_RS01290.
Subsystem: Carbon fixation in photosynthetic organisms

- S-Adenosyl-L-methionine + Phospholipid olefinic fatty acid ⇌ S-Adenosyl-L-homocysteine + H+ + Phospholipid methylene fatty acid in the cytoplasm. S-Adenosyl-L-methionine:unsaturated-phospholipid methyltransferase, encoded by KPNIH9_RS04860.
Subsystem: Isoquinoline alkaloid biosynthesis

- NAD+ + 5beta-cholestane-3alpha,7alpha,26-triol ⇌ H+ + NADH + 3alpha,7alpha-dihydroxy-5beta-cholestan-26-al in the cytoplasm. Alcohol Dehydrogenase Bile Acid Biosynthesis, encoded by WP_002886990.1 or WP_002901714.1 or KPNIH9_RS03910 or WP_004151585.1 or KPNIH9_RS12495 or KPNIH9_RS13610 or WP_002901258.1 or WP_004151427.1 or KPNIH9_RS10865 or WP_004151164.1 or KPNIH9_RS15770 or KPNIH9_RS0128795 or KPNIH9_RS12035 or WP_002904422.1.
Subsystem: Bile acid synthesis